176279.9 (emmamglass/PATHGENN): Primary bile acid biosynthesis
Organism: Staphylococcus epidermidis RP62A
4 reactions and 1 gene.
The model file names no subsystems; reactions are grouped by the subsystem or pathway that their identifiers have in BiGG, VMH, KEGG or MetaCyc, so a group may be only a fragment of its pathway.
Identifiers like cbb:CLD_2374 are KEGG genes, often of other species, which seem to stand in for this genome's matching genes.

reaction | equation | compartment | EC | gene rule | PMID
rxn02795_c: Glycochenodeoxycholate amidohydrolase | Glycochenodeoxycholate + H2O <=> Chenodiol + Glycine | cytosol | 3.5.1.24 | cbb:CLD_2374 | -
rxn04068_c: Glycocholate amidohydrolase | Glycocholate + H2O <=> Cholate + Glycine | cytosol | 3.5.1.24 | cbb:CLD_2374 | -
rxn02015_c: Taurocholate amidohydrolase | Taurocholate + H2O <=> Taurine + Cholate | cytosol | 3.5.1.24 | cbb:CLD_2374 | -
rxn02796_c: chenodeoxycholoyltaurine amidohydrolase | Taurochenodeoxycholate + H2O <=> Taurine + Chenodiol | cytosol | 3.5.1.24, 3.5.1.74 | cbb:CLD_2374 | -